Limonene and pinene degradation in Shewanella woodyi (strain ATCC 51908 / MS32)
Subsystem of Path2Models BMID000000141106, a genome-scale metabolic model of Shewanella woodyi (strain ATCC 51908 / MS32). It holds 3 reactions and 4 genes.
The model assigns no subsystems; reactions are grouped by the KEGG pathway of their KEGG reaction, so a group may be only a fragment of its pathway. Arrows are two-way because the pipeline did not curate directions.

- H2O + perillyl aldehyde + NAD(+) ⇌ 2 H(+) + NADH(2-) + perillate in the intracellular. Aldehyde:NAD+ oxidoreductase (EC 1.2.1.3), encoded by Swoo_0813 or Swoo_2254.
- 3-Hydroxy-2,6-dimethyl-5-methylene-heptanoyl-CoA ⇌ trans-2-Methyl-5-isopropylhexa-2,5-dienoyl-CoA + H2O in the intracellular. trans-2-Methyl-5-isopropylhexa-2,5-dienoyl-CoA hydro-lyase (EC 4.2.1.17), encoded by Swoo_0021 or Swoo_3026.
- 3-Hydroxy-2,6-dimethyl-5-methylene-heptanoyl-CoA ⇌ cis-2-Methyl-5-isopropylhexa-2,5-dienoyl-CoA + H2O in the intracellular. cis-2-Methyl-5-isopropylhexa-2,5-dienoyl-CoA hydro-lyase (EC 4.2.1.17), encoded by Swoo_0021 or Swoo_3026.

Genes: Swoo_0813, Swoo_2254, Swoo_0021, Swoo_3026